Integrated stress response (ISR) signaling pathway - Stenotrophomonas sp. WZN-1
KEGG pathway sten04156
Organism: Stenotrophomonas sp. WZN-1 (Prokaryotes > Bacteria > other Gammaproteobacteria > Stenotrophomonas)
Projected from a reference pathway through KEGG orthologs, so not all of it need apply to this organism.
Class: Cellular Processes > Cell growth and death

## Genes
  CCR98_06080: molecular chaperone HtpG [K04079]
  CCR98_08465: molecular chaperone HtpG [K04079]
  CCR98_14640: tRNA-Met [K14230]
  CCR98_14645: tRNA-Met [K14230]
  CCR98_18450: tRNA-Met [K14230]
  CCR98_19090: tRNA-Met [K14230]
  CCR98_08710: molecular chaperone DnaK [K04043]
  groL (CCR98_18675): molecular chaperone GroEL [K04077; EC 5.6.1.7]
